A KEGG organism pathway
Organism: Vibrio sp. D3 (Prokaryotes > Bacteria > other Gammaproteobacteria > Vibrio)
The steps and any description are KEGG's general ones. This genome's genes are matched to them by orthology.
Only part of this genome's gene assignments is listed here.

Reactions:
* L-Aspartate => 4-Phospho-L-aspartate. ATP + L-Aspartate <=> ADP + 4-Phospho-L-aspartate (R00480, EC 2.7.2.4). Catalysed by aspartate kinase: ACHFJ9_14855; bifunctional aspartokinase / homoserine dehydrogenase 1: thrA (ACHFJ9_10390).
* Sulfate => Adenylyl sulfate. ATP + Sulfate <=> Diphosphate + Adenylyl sulfate (R00529, EC 2.7.7.4). Catalysed by sulfate adenylyltransferase subunit 1: cysN (ACHFJ9_09470); sulfate adenylyltransferase subunit 2: cysD (ACHFJ9_09465).
* (2S,4S)-4-Hydroxy-2,3,4,5-tetrahydrodipicolinate => 2,3,4,5-Tetrahydrodipicolinate. 2,3,4,5-Tetrahydrodipicolinate + NAD+ + H2O <=> (2S,4S)-4-Hydroxy-2,3,4,5-tetrahydrodipicolinate + NADH + H+ (R04198, EC 1.17.1.8). Catalysed by 4-hydroxy-tetrahydrodipicolinate reductase: dapB (ACHFJ9_10250).
* (2S,4S)-4-Hydroxy-2,3,4,5-tetrahydrodipicolinate => 2,3,4,5-Tetrahydrodipicolinate. 2,3,4,5-Tetrahydrodipicolinate + NADP+ + H2O <=> (2S,4S)-4-Hydroxy-2,3,4,5-tetrahydrodipicolinate + NADPH + H+ (R04199, EC 1.17.1.8). Catalysed by 4-hydroxy-tetrahydrodipicolinate reductase: dapB.

Name of this pathway: Monobactam biosynthesis - Vibrio sp. D3
KEGG pathway vii00261
Class: Metabolism > Biosynthesis of other secondary metabolites
